MALME_3M (SysBioChalmers/EnzymeConstrained_humanModels): Transport reactions (part 1 of 9)
Organism: Homo sapiens
1714 reactions and 361 genes.

reaction | equation | compartment | EC | gene rule | PMID
HMR_7300 | (alpha-D-mannosyl)7-beta-D-mannosyl-diacetylchitobiosyl-L-asparagine, isoform B (protein) [endoplasmic reticulum] -> (alpha-D-mannosyl)7-beta-D-mannosyl-diacetylchitobiosyl-L-asparagine, isoform B (protein) [Golgi apparatus] | several | - | - | -
HMR_3481 | phytanoyl-CoA [cytosol] <-> phytanoyl-CoA [peroxisome] | several | - | SCP2 | -
HMR_1619 | 3alpha,7alpha,12alpha-trihydroxy-5beta-cholestanate [cytosol] <-> 3alpha,7alpha,12alpha-trihydroxy-5beta-cholestanate [endoplasmic reticulum] | several | 6.2.1.7 | SLC27A5 | 12543708
Cholate Coenzyme A Ligase | 3alpha,7alpha,12alpha-trihydroxy-5beta-cholestanate [cytosol] <-> 3alpha,7alpha,12alpha-trihydroxy-5beta-cholestanate [mitochondria] | several | 6.2.1.7 | SLC27A5 | 12543708
HMR_1622 | 3alpha,7alpha,12alpha-trihydroxy-5beta-cholestanate [cytosol] + ATP [cytosol] + H2O [cytosol] -> 3alpha,7alpha,12alpha-trihydroxy-5beta-cholestanate [peroxisome] + ADP [cytosol] + H+ [cytosol] + Pi [cytosol] | several | - | ABCD3 | 17173541
7Alpha-Hydroxycholest-4-En-3-One 12Alpha-Hydroxylase | 25(R)THCA-CoA [cytosol] <-> 25(R)THCA-CoA [mitochondria] | several | 1.14.13.95 | CYP8B1 | 12543708
HMR_1656 | choloyl-CoA [cytosol] <-> choloyl-CoA [peroxisome] | several | - | - | 10884298, 6469982
Cholate Coenzyme A Ligase | cholate [peroxisome] -> cholate [cytosol] | several | 6.2.1.7 | SLC27A5 | 12543708
Cholate Coenzyme A Ligase | cholate [mitochondria] -> cholate [cytosol] | several | 6.2.1.7 | SLC27A5 | 12543708
HMR_1679 | 5beta-cholestane-3alpha,7alpha-diol [cytosol] <-> 5beta-cholestane-3alpha,7alpha-diol [mitochondria] | several | - | - | 12543708
HMR_1694 | 3alpha,7alpha-dihydroxy-5beta-cholestanate [cytosol] <-> 3alpha,7alpha-dihydroxy-5beta-cholestanate [mitochondria] | several | 2.3.1.176, 2.3.1.16 | ACAA1 or HADHB or ACAA2 | 12543708
HMR_1695 | 3alpha,7alpha-dihydroxy-5beta-cholestanate [cytosol] <-> 3alpha,7alpha-dihydroxy-5beta-cholestanate [endoplasmic reticulum] | several | - | - | 12543708
HMR_1696 | 3alpha,7alpha-dihydroxy-5beta-cholestanate [cytosol] + ATP [cytosol] + H2O [cytosol] -> 3alpha,7alpha-dihydroxy-5beta-cholestanate [peroxisome] + ADP [cytosol] + H+ [cytosol] + Pi [cytosol] | several | - | ABCD3 | 17173541
HMR 1744 | 5beta-cholestan-3alpha,7alpha,12alpha,24(S)-tetrol [cytosol] -> 5beta-cholestan-3alpha,7alpha,12alpha,24(S)-tetrol [mitochondria] | several | - | - | 12543708
HMR 1745 | 5beta-cholestan-3alpha,7alpha,24(S)-triol [cytosol] -> 5beta-cholestan-3alpha,7alpha,24(S)-triol [mitochondria] | several | - | - | 12543708
HMR 1752 | tetraHCA [mitochondria] -> tetraHCA [cytosol] | several | - | - | 12543708
HMR 1753 | 3,7,24THCA [mitochondria] -> 3,7,24THCA [cytosol] | several | - | - | 12543708
HMR 1758 | 25(R)TetraHCA-CoA [cytosol] -> 25(R)TetraHCA-CoA [peroxisome] | several | - | - | 12543708
HMR 1759 | 3,7,24THCA-CoA [cytosol] -> 3,7,24THCA-CoA [peroxisome] | several | - | - | 12543708
HMR 1764 | 27-hydroxycholesterol [cytosol] <-> 27-hydroxycholesterol [mitochondria] | several | - | - | -
HMR_4271 | NADH [mitochondria] + NADP+ [mitochondria] + H+ [inner mitochondria] -> H+ [mitochondria] + NAD+ [mitochondria] + NADPH [mitochondria] | several | 1.6.1.1, 1.6.1.2 | NNT | 10216162, 12223207
HMR_0004 | 1-acylglycerol-chylomicron pool [extracellular] -> 1-acylglycerol-chylomicron pool [cytosol] | several | - | - | -
HMR_0006 | VLDL -> 10385 TAG-VLDL pool + VLDL remnant | extracellular | 3.1.1.34, 3.1.1.23 | MGLL or ABHD12 or SDC1 or HSPG2 or ABHD6 or LPL | -
HMR_0007 | H2O + TAG-VLDL pool -> 1,2-diacylglycerol-VLDL pool + fatty acid-VLDL pool | extracellular | 3.1.1.34 | LPL | -
Lipoprotein Lipase | 1,2-diacylglycerol-VLDL pool + H2O -> 1-acylglycerol-VLDL pool + fatty acid-VLDL pool | extracellular | 3.1.1.34 | LPL | -
HMR_0009 | 1-acylglycerol-VLDL pool [extracellular] -> 1-acylglycerol-VLDL pool [cytosol] | several | - | - | -
HMR_5241 | VLDL remnant [extracellular] -> VLDL remnant [lysosome] | several | - | LDLR | -
HMR 0015 | NEFA blood pool in -> 0.0048 (10Z)-heptadecenoic acid + 0.0016 (11Z,14Z)-eicosadienoic acid + 0.0016 (11Z,14Z,17Z)-eicosatrienoic acid + 0.0001 (13Z)-eicosenoic acid + 0.0001 (13Z)-octadecenoic acid + 0.0001 (13Z,16Z)-docosadienoic acid + 0.0001 (4Z,7Z,10Z,13Z,16Z)-DPA + 0.0001 (6Z,9Z)-octadecadienoic acid + 0.0001 (6Z,9Z,12Z,15Z,18Z)-TPA + 0.0001 (6Z,9Z,12Z,15Z,18Z,21Z)-THA + 0.0001 (7Z)-octadecenoic acid + 0.0001 (7Z)-tetradecenoic acid + 0.0001 (9E)-tetradecenoic acid + 0.0001 (9Z,12Z,15Z,18Z)-TTA + 0.0001 (9Z,12Z,15Z,18Z,21Z)-TPA + 0.0001 10,13,16,19-docosatetraenoic acid + 0.0001 10,13,16-docosatriynoic acid + 0.0001 12,15,18,21-tetracosatetraenoic acid + 0.0001 13,16,19-docosatrienoic acid + 0.0001 7-palmitoleic acid + 0.0001 8,11-eicosadienoic acid + 0.0001 9-eicosenoic acid + 0.0001 9-heptadecylenic acid + 0.0017 adrenic acid + 0.0137 arachidonate + 0.0007 behenic acid + 0.0005 cerotic acid + 0.0001 cis-cetoleic acid + 0.0002 cis-erucic acid + 0.0001 cis-gondoic acid + 0.0001 cis-vaccenic acid + 0.0046 DHA + 0.0025 dihomo-gamma-linolenate + 0.0019 DPA + 0.0011 eicosanoate + 0.0001 elaidate + 0.002 EPA + 0.0048 gamma-linolenate + 0.0001 henicosanoic acid + 0.0034 lauric acid + 0.0012 lignocerate + 0.071 linoleate + 0.0005 linolenate + 0.0056 margaric acid + 0.0005 mead acid + 0.0283 myristic acid + 0.0003 nervonic acid + 0.0001 nonadecylic acid + 0.3746 oleate + 0.0001 omega-3-arachidonic acid + 0.2949 palmitate + 0.0686 palmitolate + 0.003 pentadecylic acid + 0.0001 physeteric acid + 0.1031 stearate + 0.0001 stearidonic acid + 0.0002 tricosanoic acid + 0.0001 tridecylic acid + 0.0001 ximenic acid | extracellular | - | - | -
HMR 0240 | (10Z)-heptadecenoic acid [extracellular] -> (10Z)-heptadecenoic acid [cytosol] | several | - | FABP3 or SLC27A1 or SLC27A3 or FABP7 or FABP5 or SLC27A4 | -
HMR 0243 | (10Z)-heptadecenoic acid [cytosol] + ATP [cytosol] + H2O [cytosol] -> (10Z)-heptadecenoic acid [extracellular] + ADP [cytosol] + H+ [cytosol] + Pi [cytosol] | several | - | ABCA1 | -
HMR 0428 | (11Z,14Z)-eicosadienoic acid [extracellular] -> (11Z,14Z)-eicosadienoic acid [cytosol] | several | - | FABP3 or SLC27A1 or SLC27A3 or FABP7 or FABP5 or SLC27A4 | -
HMR 0431 | (11Z,14Z)-eicosadienoic acid [cytosol] + ATP [cytosol] + H2O [cytosol] -> (11Z,14Z)-eicosadienoic acid [extracellular] + ADP [cytosol] + H+ [cytosol] + Pi [cytosol] | several | - | ABCA1 | -
HMR 0380 | (11Z,14Z,17Z)-eicosatrienoic acid [extracellular] -> (11Z,14Z,17Z)-eicosatrienoic acid [cytosol] | several | - | FABP3 or SLC27A1 or SLC27A3 or FABP7 or FABP5 or SLC27A4 | -
HMR 0383 | (11Z,14Z,17Z)-eicosatrienoic acid [cytosol] + ATP [cytosol] + H2O [cytosol] -> (11Z,14Z,17Z)-eicosatrienoic acid [extracellular] + ADP [cytosol] + H+ [cytosol] + Pi [cytosol] | several | - | ABCA1 | -
HMR 0288 | (13Z)-eicosenoic acid [extracellular] -> (13Z)-eicosenoic acid [cytosol] | several | - | FABP3 or SLC27A1 or SLC27A3 or FABP7 or FABP5 or SLC27A4 | -
HMR 0291 | (13Z)-eicosenoic acid [cytosol] + ATP [cytosol] + H2O [cytosol] -> (13Z)-eicosenoic acid [extracellular] + ADP [cytosol] + H+ [cytosol] + Pi [cytosol] | several | - | ABCA1 | -
HMR 0254 | (13Z)-octadecenoic acid [extracellular] -> (13Z)-octadecenoic acid [cytosol] | several | - | FABP3 or SLC27A1 or SLC27A3 or FABP7 or FABP5 or SLC27A4 | -
HMR 0257 | (13Z)-octadecenoic acid [cytosol] + ATP [cytosol] + H2O [cytosol] -> (13Z)-octadecenoic acid [extracellular] + ADP [cytosol] + H+ [cytosol] + Pi [cytosol] | several | - | ABCA1 | -
HMR 0432 | (13Z,16Z)-docosadienoic acid [extracellular] -> (13Z,16Z)-docosadienoic acid [cytosol] | several | - | FABP3 or SLC27A1 or SLC27A3 or FABP7 or FABP5 or SLC27A4 | -
HMR 0435 | (13Z,16Z)-docosadienoic acid [cytosol] + ATP [cytosol] + H2O [cytosol] -> (13Z,16Z)-docosadienoic acid [extracellular] + ADP [cytosol] + H+ [cytosol] + Pi [cytosol] | several | - | ABCA1 | -
HMR_0424 | (4Z,7Z,10Z,13Z,16Z)-DPA [extracellular] -> (4Z,7Z,10Z,13Z,16Z)-DPA [cytosol] | several | - | FABP3 or SLC27A1 or SLC27A3 or FABP7 or FABP5 or SLC27A4 | -
HMR 0427 | (4Z,7Z,10Z,13Z,16Z)-DPA [cytosol] + ATP [cytosol] + H2O [cytosol] -> (4Z,7Z,10Z,13Z,16Z)-DPA [extracellular] + ADP [cytosol] + H+ [cytosol] + Pi [cytosol] | several | - | ABCA1 | -
HMR_0274 | (6Z,9Z)-octadecadienoic acid [extracellular] -> (6Z,9Z)-octadecadienoic acid [cytosol] | several | - | FABP3 or SLC27A1 or SLC27A3 or FABP7 or FABP5 or SLC27A4 | -
HMR 0277 | (6Z,9Z)-octadecadienoic acid [cytosol] + ATP [cytosol] + H2O [cytosol] -> (6Z,9Z)-octadecadienoic acid [extracellular] + ADP [cytosol] + H+ [cytosol] + Pi [cytosol] | several | - | ABCA1 | -
HMR_0420 | (6Z,9Z,12Z,15Z,18Z)-TPA [extracellular] -> (6Z,9Z,12Z,15Z,18Z)-TPA [cytosol] | several | - | FABP3 or SLC27A1 or SLC27A3 or FABP7 or FABP5 or SLC27A4 | -
HMR 0423 | (6Z,9Z,12Z,15Z,18Z)-TPA [cytosol] + ATP [cytosol] + H2O [cytosol] -> (6Z,9Z,12Z,15Z,18Z)-TPA [extracellular] + ADP [cytosol] + H+ [cytosol] + Pi [cytosol] | several | - | ABCA1 | -
HMR_0372 | (6Z,9Z,12Z,15Z,18Z,21Z)-THA [extracellular] -> (6Z,9Z,12Z,15Z,18Z,21Z)-THA [cytosol] | several | - | FABP3 or SLC27A1 or SLC27A3 or FABP7 or FABP5 or SLC27A4 | -
HMR 0375 | (6Z,9Z,12Z,15Z,18Z,21Z)-THA [cytosol] + ATP [cytosol] + H2O [cytosol] -> (6Z,9Z,12Z,15Z,18Z,21Z)-THA [extracellular] + ADP [cytosol] + H+ [cytosol] + Pi [cytosol] | several | - | ABCA1 | -
HMR 0270 | (7Z)-octadecenoic acid [extracellular] -> (7Z)-octadecenoic acid [cytosol] | several | - | FABP3 or SLC27A1 or SLC27A3 or FABP7 or FABP5 or SLC27A4 | -
HMR 0273 | (7Z)-octadecenoic acid [cytosol] + ATP [cytosol] + H2O [cytosol] -> (7Z)-octadecenoic acid [extracellular] + ADP [cytosol] + H+ [cytosol] + Pi [cytosol] | several | - | ABCA1 | -
HMR 0203 | (7Z)-tetradecenoic acid [extracellular] -> (7Z)-tetradecenoic acid [cytosol] | several | - | FABP3 or SLC27A1 or SLC27A3 or FABP7 or FABP5 or SLC27A4 | -
HMR 0207 | (7Z)-tetradecenoic acid [cytosol] + ATP [cytosol] + H2O [cytosol] -> (7Z)-tetradecenoic acid [extracellular] + ADP [cytosol] + H+ [cytosol] + Pi [cytosol] | several | - | ABCA1 | -
HMR_0199 | (9E)-tetradecenoic acid [extracellular] -> (9E)-tetradecenoic acid [cytosol] | several | - | FABP3 or SLC27A1 or SLC27A3 or FABP7 or FABP5 or SLC27A4 | -
HMR_0202 | (9E)-tetradecenoic acid [cytosol] + ATP [cytosol] + H2O [cytosol] -> (9E)-tetradecenoic acid [extracellular] + ADP [cytosol] + H+ [cytosol] + Pi [cytosol] | several | - | ABCA1 | -
HMR_0416 | (9Z,12Z,15Z,18Z)-TTA [extracellular] -> (9Z,12Z,15Z,18Z)-TTA [cytosol] | several | - | FABP3 or SLC27A1 or SLC27A3 or FABP7 or FABP5 or SLC27A4 | -
HMR 0419 | (9Z,12Z,15Z,18Z)-TTA [cytosol] + ATP [cytosol] + H2O [cytosol] -> (9Z,12Z,15Z,18Z)-TTA [extracellular] + ADP [cytosol] + H+ [cytosol] + Pi [cytosol] | several | - | ABCA1 | -
HMR_0368 | (9Z,12Z,15Z,18Z,21Z)-TPA [extracellular] -> (9Z,12Z,15Z,18Z,21Z)-TPA [cytosol] | several | - | FABP3 or SLC27A1 or SLC27A3 or FABP7 or FABP5 or SLC27A4 | -
HMR 0371 | (9Z,12Z,15Z,18Z,21Z)-TPA [cytosol] + ATP [cytosol] + H2O [cytosol] -> (9Z,12Z,15Z,18Z,21Z)-TPA [extracellular] + ADP [cytosol] + H+ [cytosol] + Pi [cytosol] | several | - | ABCA1 | -
HMR 0388 | 10,13,16,19-docosatetraenoic acid [extracellular] -> 10,13,16,19-docosatetraenoic acid [cytosol] | several | - | FABP3 or SLC27A1 or SLC27A3 or FABP7 or FABP5 or SLC27A4 | -
HMR 0391 | 10,13,16,19-docosatetraenoic acid [cytosol] + ATP [cytosol] + H2O [cytosol] -> 10,13,16,19-docosatetraenoic acid [extracellular] + ADP [cytosol] + H+ [cytosol] + Pi [cytosol] | several | - | ABCA1 | -
HMR 0436 | 10,13,16-docosatriynoic acid [extracellular] -> 10,13,16-docosatriynoic acid [cytosol] | several | - | FABP3 or SLC27A1 or SLC27A3 or FABP7 or FABP5 or SLC27A4 | -
HMR 0439 | 10,13,16-docosatriynoic acid [cytosol] + ATP [cytosol] + H2O [cytosol] -> 10,13,16-docosatriynoic acid [extracellular] + ADP [cytosol] + H+ [cytosol] + Pi [cytosol] | several | - | ABCA1 | -
HMR 0392 | 12,15,18,21-tetracosatetraenoic acid [extracellular] -> 12,15,18,21-tetracosatetraenoic acid [cytosol] | several | - | FABP3 or SLC27A1 or SLC27A3 or FABP7 or FABP5 or SLC27A4 | -
HMR 0395 | 12,15,18,21-tetracosatetraenoic acid [cytosol] + ATP [cytosol] + H2O [cytosol] -> 12,15,18,21-tetracosatetraenoic acid [extracellular] + ADP [cytosol] + H+ [cytosol] + Pi [cytosol] | several | - | ABCA1 | -
HMR 0384 | 13,16,19-docosatrienoic acid [extracellular] -> 13,16,19-docosatrienoic acid [cytosol] | several | - | FABP3 or SLC27A1 or SLC27A3 or FABP7 or FABP5 or SLC27A4 | -
HMR 0387 | 13,16,19-docosatrienoic acid [cytosol] + ATP [cytosol] + H2O [cytosol] -> 13,16,19-docosatrienoic acid [extracellular] + ADP [cytosol] + H+ [cytosol] + Pi [cytosol] | several | - | ABCA1 | -
HMR 0232 | 7-palmitoleic acid [extracellular] -> 7-palmitoleic acid [cytosol] | several | - | FABP3 or SLC27A1 or SLC27A3 or FABP7 or FABP5 or SLC27A4 | -
HMR 0235 | 7-palmitoleic acid [cytosol] + ATP [cytosol] + H2O [cytosol] -> 7-palmitoleic acid [extracellular] + ADP [cytosol] + H+ [cytosol] + Pi [cytosol] | several | - | ABCA1 | -
HMR 0300 | 8,11-eicosadienoic acid [extracellular] -> 8,11-eicosadienoic acid [cytosol] | several | - | FABP3 or SLC27A1 or SLC27A3 or FABP7 or FABP5 or SLC27A4 | -
HMR 0303 | 8,11-eicosadienoic acid [cytosol] + ATP [cytosol] + H2O [cytosol] -> 8,11-eicosadienoic acid [extracellular] + ADP [cytosol] + H+ [cytosol] + Pi [cytosol] | several | - | ABCA1 | -
HMR 0296 | 9-eicosenoic acid [extracellular] -> 9-eicosenoic acid [cytosol] | several | - | FABP3 or SLC27A1 or SLC27A3 or FABP7 or FABP5 or SLC27A4 | -
HMR 0299 | 9-eicosenoic acid [cytosol] + ATP [cytosol] + H2O [cytosol] -> 9-eicosenoic acid [extracellular] + ADP [cytosol] + H+ [cytosol] + Pi [cytosol] | several | - | ABCA1 | -
HMR 0244 | 9-heptadecylenic acid [extracellular] -> 9-heptadecylenic acid [cytosol] | several | - | FABP3 or SLC27A1 or SLC27A3 or FABP7 or FABP5 or SLC27A4 | -
HMR 0247 | 9-heptadecylenic acid [cytosol] + ATP [cytosol] + H2O [cytosol] -> 9-heptadecylenic acid [extracellular] + ADP [cytosol] + H+ [cytosol] + Pi [cytosol] | several | - | ABCA1 | -
HMR_0412 | adrenic acid [extracellular] -> adrenic acid [cytosol] | several | - | FABP3 or SLC27A1 or SLC27A3 or FABP7 or FABP5 or SLC27A4 | -
HMR 0415 | adrenic acid [cytosol] + ATP [cytosol] + H2O [cytosol] -> ADP [cytosol] + adrenic acid [extracellular] + H+ [cytosol] + Pi [cytosol] | several | - | ABCA1 | -
HMR_8944 | adrenic acid [extracellular] + Na+ [extracellular] -> adrenic acid [cytosol] + Na+ [cytosol] | several | 6.2.1.- | SLC27A1 or SLC27A3 or SLC27A4 | -
HMR_0408 | arachidonate [extracellular] -> arachidonate [cytosol] | several | - | FABP3 or SLC27A1 or SLC27A3 or FABP7 or FABP5 or SLC27A4 | 12883891, 12856180, 11023036, 1554704, 18021224, 4553030, 793184, 8725559, 8781017, 12739169
HMR_0411 | arachidonate [cytosol] + ATP [cytosol] + H2O [cytosol] -> ADP [cytosol] + arachidonate [extracellular] + H+ [cytosol] + Pi [cytosol] | several | - | ABCA1 | 16858612
HMR_8943 | arachidonate [extracellular] + Na+ [extracellular] -> arachidonate [cytosol] + Na+ [cytosol] | several | 6.2.1.- | SLC27A1 or SLC27A3 or SLC27A4 | -
ATP-Binding Cassette (ABC) Tcdb:3.A.1.203.3 | arachidonate [cytosol] + ATP [cytosol] + H2O [cytosol] -> ADP [cytosol] + arachidonate [peroxisome] + H+ [cytosol] + Pi [cytosol] | several | - | ABCD1 | 18619829
Arachidonate (N-C18:1) Transport by FATP | arachidonate [extracellular] + ATP [cytosol] + CoA [cytosol] -> AMP [cytosol] + arachidonyl-CoA [cytosol] + PPi [cytosol] | several | - | SLC27A1 or SLC27A4 | -
HMR_3014 | arachidonyl-CoA [cytosol] + ATP [cytosol] + H2O [cytosol] -> ADP [cytosol] + arachidonyl-CoA [peroxisome] + H+ [cytosol] + Pi [cytosol] | several | - | IDH3G or PDZD4 or ABCD1 or SLC6A8 or PNCK or DUSP9 or SSR4 or SRPK3 or BCAP31 or PLXNB3 or L1CAM | 18619829
HMR_0312 | behenic acid [extracellular] -> behenic acid [cytosol] | several | - | FABP3 or SLC27A1 or SLC27A3 or FABP7 or FABP5 or SLC27A4 | -
HMR 0317 | ATP [cytosol] + behenic acid [cytosol] + H2O [cytosol] -> ADP [cytosol] + behenic acid [extracellular] + H+ [cytosol] + Pi [cytosol] | several | - | ABCA1 | -
HMR_0340 | cerotic acid [extracellular] -> cerotic acid [cytosol] | several | - | FABP3 or SLC27A1 or SLC27A3 or FABP7 or FABP5 or SLC27A4 | -
HMR 0343 | ATP [cytosol] + cerotic acid [cytosol] + H2O [cytosol] -> ADP [cytosol] + cerotic acid [extracellular] + H+ [cytosol] + Pi [cytosol] | several | - | ABCA1 | -
HMR 0322 | cis-cetoleic acid [extracellular] -> cis-cetoleic acid [cytosol] | several | - | FABP3 or SLC27A1 or SLC27A3 or FABP7 or FABP5 or SLC27A4 | -
HMR 0325 | ATP [cytosol] + cis-cetoleic acid [cytosol] + H2O [cytosol] -> ADP [cytosol] + cis-cetoleic acid [extracellular] + H+ [cytosol] + Pi [cytosol] | several | - | ABCA1 | -
HMR_0318 | cis-erucic acid [extracellular] -> cis-erucic acid [cytosol] | several | - | FABP3 or SLC27A1 or SLC27A3 or FABP7 or FABP5 or SLC27A4 | -
HMR 0321 | ATP [cytosol] + cis-erucic acid [cytosol] + H2O [cytosol] -> ADP [cytosol] + cis-erucic acid [extracellular] + H+ [cytosol] + Pi [cytosol] | several | - | ABCA1 | -
HMR 0292 | cis-gondoic acid [extracellular] -> cis-gondoic acid [cytosol] | several | - | FABP3 or SLC27A1 or SLC27A3 or FABP7 or FABP5 or SLC27A4 | -
HMR_0295 | ATP [cytosol] + cis-gondoic acid [cytosol] + H2O [cytosol] -> ADP [cytosol] + cis-gondoic acid [extracellular] + H+ [cytosol] + Pi [cytosol] | several | - | ABCA1 | -
Transport of 11-Cis-Eicosenoate, Active | ATP [cytosol] + cis-gondoic acid [extracellular] + H2O [cytosol] -> ADP [cytosol] + cis-gondoic acid [cytosol] + H+ [cytosol] + Pi [cytosol] | several | - | SLC27A5 or SLC27A1 or SLC27A3 or SLC27A4 | 16868315, 17901542, 17495600
HMR_0258 | cis-vaccenic acid [extracellular] -> cis-vaccenic acid [cytosol] | several | - | FABP3 or SLC27A1 or SLC27A3 or FABP7 or FABP5 or SLC27A4 | -
HMR 0261 | ATP [cytosol] + cis-vaccenic acid [cytosol] + H2O [cytosol] -> ADP [cytosol] + cis-vaccenic acid [extracellular] + H+ [cytosol] + Pi [cytosol] | several | - | ABCA1 | -
HMR_0376 | DHA [extracellular] -> DHA [cytosol] | several | - | FABP3 or SLC27A1 or SLC27A3 or FABP7 or FABP5 or SLC27A4 | -
HMR_0379 | ATP [cytosol] + DHA [cytosol] + H2O [cytosol] -> ADP [cytosol] + DHA [extracellular] + H+ [cytosol] + Pi [cytosol] | several | - | ABCA1 | -
HMR_8945 | DHA [extracellular] + Na+ [extracellular] -> DHA [cytosol] + Na+ [cytosol] | several | 6.2.1.- | SLC27A1 or SLC27A3 or SLC27A4 | -
HMR_0404 | dihomo-gamma-linolenate [extracellular] -> dihomo-gamma-linolenate [cytosol] | several | - | FABP3 or SLC27A1 or SLC27A3 or FABP7 or FABP5 or SLC27A4 | 12856180, 12883891, 11023036, 1554704, 18021224, 4553030, 793184, 8725559, 8781017, 12739169
HMR_0407 | ATP [cytosol] + dihomo-gamma-linolenate [cytosol] + H2O [cytosol] -> ADP [cytosol] + dihomo-gamma-linolenate [extracellular] + H+ [cytosol] + Pi [cytosol] | several | - | ABCA1 | 16858612
HMR_0364 | DPA [extracellular] -> DPA [cytosol] | several | - | FABP3 or SLC27A1 or SLC27A3 or FABP7 or FABP5 or SLC27A4 | -
HMR 0367 | ATP [cytosol] + DPA [cytosol] + H2O [cytosol] -> ADP [cytosol] + DPA [extracellular] + H+ [cytosol] + Pi [cytosol] | several | - | ABCA1 | -
HMR_0282 | eicosanoate [extracellular] -> eicosanoate [cytosol] | several | - | FABP3 or SLC27A1 or SLC27A3 or FABP7 or FABP5 or SLC27A4 | -
HMR 0287 | ATP [cytosol] + eicosanoate [cytosol] + H2O [cytosol] -> ADP [cytosol] + eicosanoate [extracellular] + H+ [cytosol] + Pi [cytosol] | several | - | ABCA1 | -
HMR_8942 | eicosanoate [extracellular] + Na+ [extracellular] -> eicosanoate [cytosol] + Na+ [cytosol] | several | 6.2.1.- | SLC27A1 or SLC27A3 or SLC27A4 | -
HMR_0266 | elaidate [extracellular] -> elaidate [cytosol] | several | - | FABP3 or SLC27A1 or SLC27A3 or FABP7 or FABP5 or SLC27A4 | 12856180, 12883891, 11023036, 1554704, 18021224, 4553030, 793184, 8725559, 8781017, 12739169
HMR_0269 | ATP [cytosol] + elaidate [cytosol] + H2O [cytosol] -> ADP [cytosol] + elaidate [extracellular] + H+ [cytosol] + Pi [cytosol] | several | - | ABCA1 | 16858612
HMR_0360 | EPA [extracellular] -> EPA [cytosol] | several | - | FABP3 or SLC27A1 or SLC27A3 or FABP7 or FABP5 or SLC27A4 | -
HMR 0363 | ATP [cytosol] + EPA [cytosol] + H2O [cytosol] -> ADP [cytosol] + EPA [extracellular] + H+ [cytosol] + Pi [cytosol] | several | - | ABCA1 | -
HMR_2575 | EPA [cytosol] <-> EPA [peroxisome] | several | - | - | -
HMR_2564 | EPA [cytosol] <-> EPA [nucleus] | several | - | - | -
Prostaglandin-Endoperoxide Synthase | EPA + H+ + NADPH + O2 -> (18R)-HEPE + H2O + NADP+ | cytosol | 1.14.99.1 | PTGS2 | -
Transport (ATP-Dependent) into Extracellular Space | (18R)-HEPE [cytosol] + ATP [cytosol] + H2O [cytosol] -> ADP [cytosol] + H+ [cytosol] + Pi [cytosol] + (18R)-HEPE [extracellular] | several | 3.6.3.44 | ABCC1 or ABCC4 | 18353444, 23945567
HMR_0400 | gamma-linolenate [extracellular] -> gamma-linolenate [cytosol] | several | - | FABP3 or SLC27A1 or SLC27A3 or FABP7 or FABP5 or SLC27A4 | 12883891, 12856180, 11023036, 1554704, 18021224, 4553030, 793184, 8725559, 8781017, 12739169
HMR_0403 | ATP [cytosol] + gamma-linolenate [cytosol] + H2O [cytosol] -> ADP [cytosol] + gamma-linolenate [extracellular] + H+ [cytosol] + Pi [cytosol] | several | - | ABCA1 | 16858612
HMR 0308 | henicosanoic acid [extracellular] -> henicosanoic acid [cytosol] | several | - | FABP3 or SLC27A1 or SLC27A3 or FABP7 or FABP5 or SLC27A4 | -
HMR 0311 | ATP [cytosol] + H2O [cytosol] + henicosanoic acid [cytosol] -> ADP [cytosol] + H+ [cytosol] + henicosanoic acid [extracellular] + Pi [cytosol] | several | - | ABCA1 | -
HMR_0187 | lauric acid [extracellular] -> lauric acid [cytosol] | several | - | FABP3 or SLC27A1 or SLC27A3 or FABP7 or FABP5 or SLC27A4 | 12856180, 12883891, 11023036, 1554704, 18021224, 4553030, 793184, 8725559, 8781017, 12739169
HMR_0190 | ATP [cytosol] + H2O [cytosol] + lauric acid [cytosol] -> ADP [cytosol] + H+ [cytosol] + lauric acid [extracellular] + Pi [cytosol] | several | - | CA12 or CA14 or NAE1 or ABCA1 or AP1G1 or CA5B or CA8 or CA13 | 16858612
HMR_0330 | lignocerate [extracellular] -> lignocerate [cytosol] | several | - | FABP3 or SLC27A1 or SLC27A3 or FABP7 or FABP5 or SLC27A4 | 12856180, 12883891, 11023036, 1554704, 18021224, 4553030, 793184, 8725559, 8781017, 12739169
HMR_0335 | ATP [cytosol] + H2O [cytosol] + lignocerate [cytosol] -> ADP [cytosol] + H+ [cytosol] + lignocerate [extracellular] + Pi [cytosol] | several | - | ABCA1 | 16858612
HMR_8946 | lignocerate [extracellular] + Na+ [extracellular] -> lignocerate [cytosol] + Na+ [cytosol] | several | 6.2.1.- | SLC27A1 or SLC27A3 or SLC27A4 | -
Lignocerate Transport by FATP | ATP [cytosol] + CoA [cytosol] + lignocerate [extracellular] -> AMP [cytosol] + PPi [cytosol] + tetracosanoyl-CoA [cytosol] | several | - | SLC27A1 | -
HMR_3019 | tetracosanoyl-CoA [cytosol] <-> tetracosanoyl-CoA [peroxisome] | several | - | ABCD1 | -
HMR_0396 | linoleate [extracellular] -> linoleate [cytosol] | several | - | FABP3 or SLC27A1 or SLC27A3 or FABP7 or FABP5 or SLC27A4 | 12883891, 12856180, 11023036, 1554704, 18021224, 4553030, 793184, 8725559, 8781017, 12739169
HMR_0399 | ATP [cytosol] + H2O [cytosol] + linoleate [cytosol] -> ADP [cytosol] + H+ [cytosol] + linoleate [extracellular] + Pi [cytosol] | several | - | ABCA1 | 16858612
Uptake of Linoleic Acid | ATP [cytosol] + CoA [cytosol] + linoleate [extracellular] -> AMP [cytosol] + linoleoyl-CoA [cytosol] + PPi [cytosol] | several | - | SLC27A4 | 10518211, 20086080, 12856180
HMR_3013 | ATP [cytosol] + H2O [cytosol] + linoleoyl-CoA [cytosol] -> ADP [cytosol] + H+ [cytosol] + linoleoyl-CoA [peroxisome] + Pi [cytosol] | several | - | IDH3G or PDZD4 or ABCD1 or SLC6A8 or PNCK or DUSP9 or SSR4 or SRPK3 or BCAP31 or PLXNB3 or L1CAM | 18619829
HMR 0019 | cholesterol-ester pool [extracellular] -> cholesterol-ester pool [lysosome] | several | - | SCARB1 | -
HMR 0164 | valeric acid [extracellular] <-> valeric acid [cytosol] | several | - | FABP3 or SLC27A1 or SLC27A3 or FABP7 or FABP5 or SLC27A4 | -
HMR 0167 | hexanoic acid [extracellular] <-> hexanoic acid [cytosol] | several | - | FABP3 or SLC27A1 or SLC27A3 or FABP7 or FABP5 or SLC27A4 | -
HMR 0170 | heptylic acid [extracellular] <-> heptylic acid [cytosol] | several | - | FABP3 or SLC27A1 or SLC27A3 or FABP7 or FABP5 or SLC27A4 | -
HMR_0173 | octanoic acid [extracellular] <-> octanoic acid [cytosol] | several | - | FABP3 or SLC27A1 or SLC27A3 or FABP7 or FABP5 or SLC27A4 | -
HMR 0176 | nonanoic acid [extracellular] <-> nonanoic acid [cytosol] | several | - | FABP3 or SLC27A1 or SLC27A3 or FABP7 or FABP5 or SLC27A4 | -
HMR 0183 | undecylic acid [extracellular] <-> undecylic acid [cytosol] | several | - | FABP3 or SLC27A1 or SLC27A3 or FABP7 or FABP5 or SLC27A4 | -
HMR_0440 | phytanic acid [extracellular] -> phytanic acid [cytosol] | several | - | - | -
HMR 3478 | phytanic acid [cytosol] -> phytanic acid [peroxisome] | several | - | - | -
HMR_0470 | ATP [cytosol] + bile-PC pool [cytosol] + H2O [cytosol] -> ADP [cytosol] + bile-PC pool [extracellular] + H+ [cytosol] + Pi [cytosol] | several | - | ABCB4 | 12663868, 16622704, 17404808
HMR 0770 | glucosylceramide pool [cytosol] <-> glucosylceramide pool [extracellular] | several | - | GLTP | -
HMR_3858 | D-lactate [extracellular] + H+ [extracellular] -> D-lactate [cytosol] + H+ [cytosol] | several | - | SLC16A6 or SLC16A3 or SLC16A1 or SLC16A4 or SLC16A5 | -
HMR_8513 | D-lactate [cytosol] + H+ [cytosol] <-> D-lactate [mitochondria] + H+ [mitochondria] | several | - | SLC16A1 | -
HMR_3959 | O2- [cytosol] <-> O2- [extracellular] | several | - | - | -
HMR_4321 | fructose [cytosol] <-> fructose [extracellular] | several | - | SLC2A11 or SLC2A8 | 12750891
HMR_4691 | 4-aminobutyrate [extracellular] + 2 Na+ [extracellular] -> 4-aminobutyrate [cytosol] + 2 Na+ [cytosol] | several | - | SLC6A12 | -
HMR_4692 | 4-aminobutyrate [cytosol] <-> 4-aminobutyrate [mitochondria] | several | - | - | -
GABA Transport by Bgt | 4-aminobutyrate [extracellular] + chloride [extracellular] + Na+ [extracellular] <-> 4-aminobutyrate [cytosol] + chloride [cytosol] + Na+ [cytosol] | several | - | SLC6A12 | -
HMR_5990 | chloride [cytosol] + K+ [cytosol] -> chloride [extracellular] + K+ [extracellular] | several | - | SLC12A7 or SLC12A4 or SLC12A5 or SLC12A6 | 12739168, 8663127
HMR_4956 | 2 chloride [extracellular] + K+ [extracellular] + Na+ [extracellular] -> 2 chloride [cytosol] + K+ [cytosol] + Na+ [cytosol] | several | - | SLC12A2 | 12739168, 8640224
Bicarbonate Transport (HCl/ (Hcl/NaHCO3 Exchange) | chloride [cytosol] + H+ [cytosol] + HCO3- [extracellular] + Na+ [extracellular] <-> chloride [extracellular] + H+ [extracellular] + HCO3- [cytosol] + Na+ [cytosol] | several | - | SLC4A8 | 14722772
HMR_5454 | chloride [extracellular] + 2 Na+ [extracellular] + taurine [extracellular] -> chloride [cytosol] + 2 Na+ [cytosol] + taurine [cytosol] | several | - | SLC6A6 | 12719981
Betaine Transport by Bgt | betaine [extracellular] + chloride [extracellular] + Na+ [extracellular] <-> betaine [cytosol] + chloride [cytosol] + Na+ [cytosol] | several | - | SLC6A12 | -
HMR_4986 | taurine [cytosol] <-> taurine [peroxisome] | several | - | SLC6A6 | -
HMR_5452 | Na+ [cytosol] + taurine [cytosol] <-> Na+ [peroxisome] + taurine [peroxisome] | several | - | SLC6A6 | -
Secretion of Taurine | taurine [cytosol] -> taurine [extracellular] | several | - | - | 14992263
HMR_5451 | 2 Na+ [extracellular] + taurine [extracellular] -> 2 Na+ [cytosol] + taurine [cytosol] | several | - | SLC6A6 | -
Neurotransmitter:Sodium Symporter (Nss) Tcdb:2.A.22.3.3 | chloride [extracellular] + Na+ [extracellular] + taurine [extracellular] -> chloride [cytosol] + Na+ [cytosol] + taurine [cytosol] | several | 2.3.1.86 | SLC6A6 | 12719981
Transport of Taurine by Pat1 | H+ [extracellular] + taurine [extracellular] -> H+ [cytosol] + taurine [cytosol] | several | - | SLC36A1 | 19074966, 18195088, 18400692, 15345686, 17123464
HMR_6525 | chloride [extracellular] + HCO3- [cytosol] -> chloride [cytosol] + HCO3- [extracellular] | several | - | CELSR3 or SLC26A4 or SLC4A3 or SLC4A2 | -
HMR_1906 | acetylcholine [extracellular] + HCO3- [cytosol] + S-glutathionyl-ethacrynic acid [cytosol] <-> acetylcholine [cytosol] + HCO3- [extracellular] + S-glutathionyl-ethacrynic acid [extracellular] | several | - | SLC7A9 | 14579113
HMR_4433 | glutathionyl-leukotriene C4 [cytosol] + HCO3- [cytosol] + histamine [extracellular] <-> glutathionyl-leukotriene C4 [extracellular] + HCO3- [extracellular] + histamine [cytosol] | several | - | SLCO1A2 and SLCO1B3 | 14579113
HMR_6086 | glutathionyl-leukotriene C4 [cytosol] + HCO3- [cytosol] + sulfoglycolithocholate [extracellular] <-> glutathionyl-leukotriene C4 [extracellular] + HCO3- [extracellular] + sulfoglycolithocholate [cytosol] | several | - | SLCO1A2 and SLCO1B3 | 11076394, 11076396, 14579113
HMR_6067 | GSH [cytosol] + HCO3- [cytosol] + sulfotaurolithocholate [extracellular] <-> GSH [extracellular] + HCO3- [extracellular] + sulfotaurolithocholate [cytosol] | several | - | SLCO1A2 and SLCO1B3 | 11076394, 11076396, 14579113
HMR_6131 | estrone 3-sulfate [extracellular] + HCO3- [cytosol] + S-glutathionyl-2-4-dinitrobenzene [cytosol] <-> estrone 3-sulfate [cytosol] + HCO3- [extracellular] + S-glutathionyl-2-4-dinitrobenzene [extracellular] | several | - | SLCO1B1 | 14579113, 11076396
HMR 7944 | estrone 3-sulfate [cytosol] <-> estrone 3-sulfate [endoplasmic reticulum] | several | - | - | -
Transport of Taurodeoxycholate, Antiport with Bicarbonate | HCO3- [extracellular] + taurodeoxycholate [cytosol] <-> HCO3- [cytosol] + taurodeoxycholate [extracellular] | several | - | - | 9334206
HMR_1878 | HCO3- [cytosol] + taurocholate [extracellular] -> HCO3- [extracellular] + taurocholate [cytosol] | several | - | SLCO4A1 | -
12-Dehydrocholic acid transport via bicarbonate countertransport | HCO3- [cytosol] + 12-Dehydrocholic acid; 12-Oxodeoxycholic acid; 12oxo-3alpha,7alpha-Dihydroxy-5beta-cholan-24-oic acid [extracellular] <-> HCO3- [extracellular] + 12-Dehydrocholic acid; 12-Oxodeoxycholic acid; 12oxo-3alpha,7alpha-Dihydroxy-5beta-cholan-24-oic acid [cytosol] | several | - | SLC51A | 25210150, 26579438
12-Dehydrocholic acid ABC bile acid transporter | ATP [cytosol] + H2O [cytosol] + 12-Dehydrocholic acid; 12-Oxodeoxycholic acid; 12oxo-3alpha,7alpha-Dihydroxy-5beta-cholan-24-oic acid [cytosol] -> ADP [cytosol] + H+ [cytosol] + Pi [cytosol] + 12-Dehydrocholic acid; 12-Oxodeoxycholic acid; 12oxo-3alpha,7alpha-Dihydroxy-5beta-cholan-24-oic acid [extracellular] | several | - | ABCC2 or ABCC4 | 25210150, 26579438, 23506869
3-Dehydrochenodeoxycholic acid transport via bicarbonate countertransport | HCO3- [cytosol] + 3-Dehydrochenodeoxychollyc acid; 7oxo-3alpha-hydroxy-5beta-cholan-24-oic acid [extracellular] <-> HCO3- [extracellular] + 3-Dehydrochenodeoxychollyc acid; 7oxo-3alpha-hydroxy-5beta-cholan-24-oic acid [cytosol] | several | - | SLC51A | 25210150, 26579438
3-Dehydrochenodeoxycholic acid ABC bile acid transporter | ATP [cytosol] + H2O [cytosol] + 3-Dehydrochenodeoxychollyc acid; 7oxo-3alpha-hydroxy-5beta-cholan-24-oic acid [cytosol] -> ADP [cytosol] + H+ [cytosol] + Pi [cytosol] + 3-Dehydrochenodeoxychollyc acid; 7oxo-3alpha-hydroxy-5beta-cholan-24-oic acid [extracellular] | several | - | ABCC2 or ABCC4 | 25210150, 26579438, 23506869
3-Dehydrocholic acid  transport via bicarbonate countertransport | HCO3- [cytosol] + 3-Dehydrocholic acid; 3oxo-7alpha,12alpha-Dihydroxy-5beta-cholan-24-oic acid [extracellular] <-> HCO3- [extracellular] + 3-Dehydrocholic acid; 3oxo-7alpha,12alpha-Dihydroxy-5beta-cholan-24-oic acid [cytosol] | several | - | SLC51A | 25210150, 26579438
3-Dehydrocholic acid  ABC bile acid transporter | ATP [cytosol] + H2O [cytosol] + 3-Dehydrocholic acid; 3oxo-7alpha,12alpha-Dihydroxy-5beta-cholan-24-oic acid [cytosol] -> ADP [cytosol] + H+ [cytosol] + Pi [cytosol] + 3-Dehydrocholic acid; 3oxo-7alpha,12alpha-Dihydroxy-5beta-cholan-24-oic acid [extracellular] | several | - | ABCC2 or ABCC4 | 25210150, 26579438, 23506869
3-dehydro-deoxycholic acid transport via bicarbonate countertransport | HCO3- [cytosol] + 3-dehydro-Deoxycholate [extracellular] <-> HCO3- [extracellular] + 3-dehydro-Deoxycholate [cytosol] | several | - | SLC51A | 25210150, 26579438
3-dehydro-deoxycholic acid ABC bile acid transporter | ATP [cytosol] + H2O [cytosol] + 3-dehydro-Deoxycholate [cytosol] -> ADP [cytosol] + H+ [cytosol] + Pi [cytosol] + 3-dehydro-Deoxycholate [extracellular] | several | - | ABCC2 | 25210150, 26579438
3-dehydro-lithocholic acid transport via bicarbonate countertransport | HCO3- [cytosol] + 3-dehydro-Lithocholate [extracellular] <-> HCO3- [extracellular] + 3-dehydro-Lithocholate [cytosol] | several | - | SLC51A | 25210150, 26579438
3-dehydro-lithocholic acid ABC bile acid transporter | ATP [cytosol] + H2O [cytosol] + 3-dehydro-Lithocholate [cytosol] -> ADP [cytosol] + H+ [cytosol] + Pi [cytosol] + 3-dehydro-Lithocholate [extracellular] | several | - | ABCC2 | 25210150, 26579438
7-Dehydrochenodeoxycholic acid transport via bicarbonate countertransport | HCO3- [cytosol] + 7-Dehydrochenodeoxycholic acid; 7oxo-3alpha-hydroxy-5beta-cholan-24-oic acid [extracellular] <-> HCO3- [extracellular] + 7-Dehydrochenodeoxycholic acid; 7oxo-3alpha-hydroxy-5beta-cholan-24-oic acid [cytosol] | several | - | SLC51A | 25210150, 26579438
7-Dehydrochenodeoxycholic acid ABC bile acid transporter | ATP [cytosol] + H2O [cytosol] + 7-Dehydrochenodeoxycholic acid; 7oxo-3alpha-hydroxy-5beta-cholan-24-oic acid [cytosol] -> ADP [cytosol] + H+ [cytosol] + Pi [cytosol] + 7-Dehydrochenodeoxycholic acid; 7oxo-3alpha-hydroxy-5beta-cholan-24-oic acid [extracellular] | several | - | ABCC2 or ABCC4 | 25210150, 26579438, 23506869
7-Dehydrocholic acid transport via bicarbonate countertransport | HCO3- [cytosol] + 7-Dehydrocholic acid; 7-Oxodeoxycholic acid; 7oxo-3alpha,12alpha-Dihydroxy-5beta-cholan-24-oic acid [extracellular] <-> HCO3- [extracellular] + 7-Dehydrocholic acid; 7-Oxodeoxycholic acid; 7oxo-3alpha,12alpha-Dihydroxy-5beta-cholan-24-oic acid [cytosol] | several | - | SLC51A | 25210150, 26579438
7-Dehydrocholic acid ABC bile acid transporter | ATP [cytosol] + H2O [cytosol] + 7-Dehydrocholic acid; 7-Oxodeoxycholic acid; 7oxo-3alpha,12alpha-Dihydroxy-5beta-cholan-24-oic acid [cytosol] -> ADP [cytosol] + H+ [cytosol] + Pi [cytosol] + 7-Dehydrocholic acid; 7-Oxodeoxycholic acid; 7oxo-3alpha,12alpha-Dihydroxy-5beta-cholan-24-oic acid [extracellular] | several | - | ABCC2 or ABCC4 | 25210150, 26579438, 23506869
Cholic acid 3-sulfate transport via bicarbonate countertransport | HCO3- [cytosol] + Cholic acid 3-sulfate [extracellular] <-> HCO3- [extracellular] + Cholic acid 3-sulfate [cytosol] | several | - | SLCO1B3 | 19131563